Path2Models BMID000000141445: Reactions with no subsystem (part 3 of 6)
Organism: Rhodobacter sphaeroides (strain ATCC 17029 / ATH 2.4.9)
776 reactions and 569 genes.

247. N-carbamoyl-L-amino acid amidohydrolase, EC 3.5.1.87
   CO(2) + NH4(+) + an L-amino acid <=> N-carbamoyl-L-amino acid + H2O  (intracellular)
   Genes: MetaCyc_GHC8_3136_MONOMER or MetaCyc_GHC8_110_MONOMER or MetaCyc_GHC8_1847_MONOMER

248. MNXR64020_i, EC 2.3.1.41
   a cis-delta11-3-oxo-C30:1-[acp] + CO(2) + holo-[acyl-carrier protein] <=> a cis-delta9-C28:1-[acp] + a malonyl-[acp]  (intracellular)
   Genes: MetaCyc_GHC8_3158_MONOMER or MetaCyc_GHC8_1146_MONOMER or MetaCyc_GHC8_1291_MONOMER

249. MNXR64045_i, EC 2.3.1.41
   a cis-delta5-C24:1-[acp] + a malonyl-[acp] <=> a cis-delta7-3-oxo-C26:1-[acp] + CO(2) + holo-[acyl-carrier protein]  (intracellular)
   Genes: MetaCyc_GHC8_3158_MONOMER or MetaCyc_GHC8_1146_MONOMER or MetaCyc_GHC8_1291_MONOMER

250. MNXR64052_i, EC 1.1.1.100
   H(+) + a cis-delta7-3-oxo-C26:1-[acp] + NADPH <=> a cis-delta7-3-hydroxyC26:1-[acp] + NADP(+)  (intracellular)

251. squalene synthase, EC 2.5.1.21
   H(+) + 2 Farnesyl diphosphate + NADPH <=> 2 diphosphate(3-) + squalene + NADP(+)  (intracellular)
   Genes: MetaCyc_GHC8_1404_MONOMER or MetaCyc_GHC8_1946_MONOMER

252. RXN-14050
   1-pyrroline-3-hydroxy-5-carboxylate + NADP(+) + 2 H2O <=> NADPH + H(+) + 4-hydroxy-L-glutamate: C5H8NO5  (intracellular)
   Genes: MetaCyc_GHC8_855_MONOMER

253. MNXR24130_i, EC 1.1.1.100
   H(+) + a 3-oxo-cis-Δ5-dodecenoyl-[acp] + NADPH <=> a 3R-hydroxy cis Δ5-dodecenoyl-[acp] + NADP(+)  (intracellular)

254. MNXR24131_i, EC 4.2.1.59
   a trans-Δ3-cis-Δ5-dodecenoyl-[acp] + H2O <=> a 3R-hydroxy cis Δ5-dodecenoyl-[acp]  (intracellular)

255. RXN0-7021
   2-dehydro-L-idonate + NADPH + H(+) <=> L-idonate + NADP(+)  (intracellular)
   Genes: MetaCyc_GHC8_3055_MONOMER

256. RXN0-7020
   2,5-didehydro-D-gluconate + NADPH + H(+) <=> 2-dehydro-L-idonate + NADP(+)  (intracellular)
   Genes: MetaCyc_GHC8_1007_MONOMER

257. MNXR63686_i, EC 1.1.1.-
   H(+) + 2-dehydro-L-idonate + AH2 <=> L-sorbosone 2,6-lactone + H2O + an oxidized electron acceptor  (intracellular)
   Genes: MetaCyc_GHC8_3866_MONOMER

258. MNXR63616_i
   L-xylo-hexos-2-ulose <=> L-sorbosone 2,6-lactone  (intracellular)

259. MNXR62680_i, EC 1.3.99.-
   AH2 + (2E)-3-[(3aS,4S,5R,7aS)-5-hydroxy-7a-methyl-1-oxo-octahydro-1H-inden-4-yl]prop-2-enoyl-CoA <=> 5-hydroxy-3-[(3aS,4S,5R,7aS)-7a-methyl-1,5-dioxo-octahydro-1H-inden-4-yl]propanoyl-CoA + an oxidized electron acceptor  (intracellular)
   Genes: MetaCyc_GHC8_321_MONOMER

260. MNXR22342_i, EC 1.1.1.145
   H(+) + NADPH + 3-[(3aS,4S,7aS)-7a-methyl-1,5-dioxo-octahydro-1H-inden-4-yl]propanoyl-CoA <=> 5-hydroxy-3-[(3aS,4S,5R,7aS)-7a-methyl-1,5-dioxo-octahydro-1H-inden-4-yl]propanoyl-CoA + NADP(+)  (intracellular)

261. 5-dehydro-D-gluconate:NADP+ 2-oxidoreductase, EC 1.1.1.-, 1.1.1.215
   H(+) + NADPH + 2,5-didehydro-D-gluconate <=> NADP(+) + 5-dehydro-D-gluconate  (intracellular)
   Genes: MetaCyc_GHC8_1006_MONOMER

262. MNXR62581_i, EC 1.6.5.2
   H(+) + plastoquinone-9 + NADPH <=> plastoquinol-9 + NADP(+)  (intracellular)
   Genes: MetaCyc_GHC8_3630_MONOMER

263. MNXR22015_i, EC 1.3.5.5
   plastoquinol-9 + 9,9',15-tri-cis-zeta-carotene <=> plastoquinone-9 + 15,9'-di-cis-phytofluene  (intracellular)
   Genes: MetaCyc_GHC8_1947_MONOMER

264. MNXR22014_i, EC 1.3.5.5
   plastoquinol-9 + 15,9'-di-cis-phytofluene <=> plastoquinone-9 + 15-cis-phytoene  (intracellular)
   Genes: MetaCyc_GHC8_1947_MONOMER

265. MNXR21412_i, EC 1.3.5.5
   2 plastoquinol-9 + 9,9',15-tri-cis-zeta-carotene <=> 2 plastoquinone-9 + 15-cis-phytoene  (intracellular)
   Genes: MetaCyc_GHC8_1947_MONOMER

266. MNXR26753_i, EC 1.10.3.9
   2 plastoquinol-9 + dioxygen <=> 2 plastoquinone-9 + 2 H2O + 4 hnu  (intracellular)
   Genes: MetaCyc_GHC8_1764_MONOMER

267. Plastoquinol:oxidized-plastocyanin oxidoreductase, EC 1.10.9.1, 1.10.99.1
   2 H(+) + plastoquinol-9 + 2 an oxidized plastocyanin <=> 4 H(+) + plastoquinone-9 + 2 a reduced plastocyanin  (intracellular)

268. plastocyanin:ferredoxin oxidoreductase (light-dependent), EC 1.97.1.12
   reduced ferredoxin + an oxidized plastocyanin <=> oxidized ferredoxin + hnu + a reduced plastocyanin  (intracellular)

269. MNXR57132_i, EC 1.2.7.4
   H(+) + CO(2) + reduced ferredoxin <=> oxidized ferredoxin + H2O + carbon monoxide  (intracellular)
   Genes: MetaCyc_GHC8_1549_MONOMER

270. MNXR61462_i, EC 1.2.2.4
   2 H(+) + 2 ferrocytochrome b-561 + CO(2) <=> 2 ferricytochrome b-561 + H2O + carbon monoxide  (intracellular)
   Genes: MetaCyc_GHC8_1549_MONOMER

271. MNXR61853_i, EC 2.3.1.169
   CoA + a [methyl-Co(III) corrinoid Fe-S protein] + carbon monoxide <=> acetyl-CoA(4-) + a [Co(I) corrinoid Fe-S protein]  (intracellular)

272. MNXR20546_i, EC 2.1.1.258
   5-methyltetrahydrofolate(2-) + a [Co(I) corrinoid Fe-S protein] <=> (6S)-5,6,7,8-tetrahydrofolate + a [methyl-Co(III) corrinoid Fe-S protein]  (intracellular)

273. MNXR62026_i, EC 2.1.2.9
   (6S)-5,6,7,8-tetrahydrofolate + N-formylmethionyl-tRNA(fMet) <=> 10-formyltetrahydrofolate(2-) + L-methionyl-tRNA(fMet)  (intracellular)
   Genes: MetaCyc_GHC8_2575_MONOMER

274. MNXR20390_i, EC 2.1.2.10
   a [glycine-cleavage complex H protein] N6-aminomethyldihydrolipoyl-L-lysine + (6S)-5,6,7,8-tetrahydrofolate <=> a [glycine-cleavage complex H protein] N6-dihydrolipoyl-L-lysine + NH4(+) + (6R)-5,10-methylenetetrahydrofolate  (intracellular)
   Genes: MetaCyc_GHC8_885_MONOMER or MetaCyc_GHC8_1923_MONOMER

275. MNXR23378_i, EC 1.8.1.4
   H(+) + NADH(2-) + a [glycine-cleavage complex H protein] N6-lipoyl-L-lysine <=> a [glycine-cleavage complex H protein] N6-dihydrolipoyl-L-lysine + NAD(+)  (intracellular)
   Genes: MetaCyc_GHC8_885_MONOMER or MetaCyc_GHC8_2663_MONOMER

276. MNXR23949_i, EC 1.3.1.9
   H(+) + NADH(2-) + a trans hex-2-enoyl-[acp] <=> a hexanoyl-[acp] + NAD(+)  (intracellular)

277. MNXR23948_i, EC 1.3.1.9
   H(+) + NADH(2-) + a crotonyl-[acp] <=> a butyryl-[acp] + NAD(+)  (intracellular)

278. MNXR37880_i, EC 2.3.1.41
   CO(2) + a 3-oxo-hexanoyl-[acp] + holo-[acyl-carrier protein] <=> a butyryl-[acp] + a malonyl-[acp]  (intracellular)
   Genes: MetaCyc_GHC8_3982_MONOMER

279. MNXR64034_i, EC 2.3.1.41
   a cis-delta11-C30:1-[acp] + a malonyl-[acp] <=> a cis-delta13-3-oxo-C32:1-[acp] + CO(2) + holo-[acyl-carrier protein]  (intracellular)
   Genes: MetaCyc_GHC8_3158_MONOMER or MetaCyc_GHC8_1146_MONOMER or MetaCyc_GHC8_1291_MONOMER

280. MNXR64039_i, EC 1.1.1.100
   H(+) + a cis-delta13-3-oxo-C32:1-[acp] + NADPH <=> a cis-delta13-3-hydroxyC32:1-[acp] + NADP(+)  (intracellular)

281. NADPH:quinone oxidoreductase, EC 1.6.5.10, 1.6.5.2
   H(+) + a quinone + NADPH <=> a quinol + NADP(+)  (intracellular)
   Genes: MetaCyc_GHC8_3817_MONOMER or MetaCyc_GHC8_3630_MONOMER

282. MNXR21512_i, EC 1.3.1.10
   H(+) + an enoylpimelyl-[acp] methyl ester + NADPH <=> a pimelyl-[acp] methyl ester + NADP(+)  (intracellular)
   Genes: MetaCyc_GHC8_1038_MONOMER or MetaCyc_GHC8_2960_MONOMER

283. reduced-riboflavin:NADP+ oxidoreductase, EC 1.5.1.30, 1.5.1.41
   2 H(+) + riboflavin + NADPH <=> H(+) + reduced riboflavin + NADP(+)  (intracellular)
   Genes: MetaCyc_GHC8_3863_MONOMER or MetaCyc_GHC8_1411_MONOMER

284. MNXR20967_i, EC 1.3.1.10
   H(+) + a trans-Δ3-cis-Δ7-tetradecenoyl-[acp] + NADPH <=> a cis-Δ7-tetradecenoyl-[acp] + NADP(+)  (intracellular)
   Genes: MetaCyc_GHC8_1038_MONOMER or MetaCyc_GHC8_2960_MONOMER

285. MNXR37316_i, EC 2.3.1.41
   a 3-oxo-cis-Δ9-hexadecenoyl-[acp] + CO(2) + holo-[acyl-carrier protein] <=> a cis-Δ7-tetradecenoyl-[acp] + a malonyl-[acp]  (intracellular)
   Genes: MetaCyc_GHC8_3982_MONOMER

286. MNXR64047_i, EC 2.3.1.41
   a cis-delta13-C32:1-[acp] + a malonyl-[acp] <=> a cis-delta15-3-oxo-C34:1-[acp] + CO(2) + holo-[acyl-carrier protein]  (intracellular)
   Genes: MetaCyc_GHC8_3158_MONOMER or MetaCyc_GHC8_1146_MONOMER or MetaCyc_GHC8_1291_MONOMER

287. MNXR64051_i, EC 1.1.1.100
   H(+) + a cis-delta15-3-oxo-C34:1-[acp] + NADPH <=> a cis-delta15-3-hydroxyC34:1-[acp] + NADP(+)  (intracellular)

288. Acyl-[acyl-carrier protein]:NADP+ oxidoreductase, EC 1.3.1.10, 1.3.1.39
   H(+) + a trans-2-enoyl-[acyl-carrier protein] + NADPH <=> NADP(+) + acyl-[acyl-carrier protein]  (intracellular)
   Genes: MetaCyc_GHC8_1038_MONOMER or MetaCyc_GHC8_2960_MONOMER

289. MNXR61508_i, EC 2.3.1.41
   CO(2) + a 3-oxoacyl-[acp] + holo-[acyl-carrier protein] <=> a malonyl-[acp] + acyl-[acyl-carrier protein]  (intracellular)
   Genes: MetaCyc_GHC8_3982_MONOMER or MetaCyc_GHC8_3158_MONOMER or MetaCyc_GHC8_1146_MONOMER or MetaCyc_GHC8_1291_MONOMER

290. MNXR64038_i, EC 2.3.1.41
   a cis-docos-3-enoyl-[acp] + a malonyl-[acp] <=> a cis-delta5-3-oxo-C24:1-[acp] + CO(2) + holo-[acyl-carrier protein]  (intracellular)
   Genes: MetaCyc_GHC8_3158_MONOMER or MetaCyc_GHC8_1146_MONOMER or MetaCyc_GHC8_1291_MONOMER

291. MNXR64080_i, EC 1.1.1.100
   H(+) + a cis-delta5-3-oxo-C24:1-[acp] + NADPH <=> a cis-delta5-3-hydroxyC24:1-[acp] + NADP(+)  (intracellular)

292. RXN3O-5293
   a stearoyl-[acp] + NADP(+) <=> a trans-octadec-2-enoyl-[acp] + NADPH + H(+)  (intracellular)
   Genes: MetaCyc_GHC8_947_MONOMER

293. MNXR23934_i, EC 1.3.1.9
   H(+) + NADH(2-) + a trans-octadec-2-enoyl-[acp] <=> a stearoyl-[acp] + NAD(+)  (intracellular)

294. MNXR63775_i, EC 3.1.2.14
   H2O + a stearoyl-[acp] <=> H(+) + stearate + holo-[acyl-carrier protein]  (intracellular)

295. MNXR37479_i
   intracellular S0 + holo-[acyl-carrier protein] <=> a perthiol + intracellular S0  (intracellular)

296. MNXR36837_i, EC 2.3.1.41
   CO(2) + a 3-oxoacyl-[acp] + holo-[acyl-carrier protein] <=> a 2,3,4-saturated fatty acyl-[acp] + a malonyl-[acp]  (intracellular)
   Genes: MetaCyc_GHC8_3158_MONOMER or MetaCyc_GHC8_947_MONOMER or MetaCyc_GHC8_1146_MONOMER or MetaCyc_GHC8_1291_MONOMER

297. MNXR20330_i, EC 1.3.1.9
   H(+) + NADH(2-) + a trans-2-enoyl-[acyl-carrier protein] <=> a 2,3,4-saturated fatty acyl-[acp] + NAD(+)  (intracellular)

298. MNXR20331_i, EC 1.3.1.10
   H(+) + a trans-2-enoyl-[acyl-carrier protein] + NADPH <=> NADP(+) + a 2,3,4-saturated fatty acyl-[acp]  (intracellular)
   Genes: MetaCyc_GHC8_947_MONOMER

299. Ferredoxin:NADP+ oxidoreductase, EC 1.18.1.2
   H(+) + 2 reduced ferredoxin + NADP(+) <=> 2 oxidized ferredoxin + NADPH  (intracellular)
   Genes: MetaCyc_GHC8_603_MONOMER

300. 3-(indol-3-yl)pyruvate:ferredoxin oxidoreductase (decarboxylating,CoA-indole-acetylating), EC 1.2.7.8
   CO(2) + reduced ferredoxin + indol-3-ylacetyl-CoA(4-) <=> CoA + oxidized ferredoxin + 3-(indol-3-yl)pyruvate  (intracellular)
   Genes: MetaCyc_GHC8_1619_MONOMER

301. L-glutamate:ferredoxin oxidoreductase (deaminating), EC 1.4.7.1
   3 H(+) + NH4(+) + 2 reduced ferredoxin + 2-oxoglutarate <=> 2 oxidized ferredoxin + H2O + L-glutamate  (intracellular)
   Genes: MetaCyc_GHC8_2850_MONOMER

302. MNXR37108_i, EC 6.3.2.17
   a tetrahydrofolate-glutamate + ATP + L-glutamate <=> a tetrahydrofolate-glutamate + ADP + phosphate  (intracellular)
   Genes: MetaCyc_GHC8_2629_MONOMER

303. MNXR63001_i
   L-glutamate + N-acetylglutaminylglutamine amide <=> L-glutamine zwitterion + N-acetylglutaminylglutamine  (intracellular)
   Genes: MetaCyc_GHC8_2053_MONOMER or MetaCyc_GHC8_2136_MONOMER

304. MNXR63000_i
   H(+) + CoA + H2O + N-acetylglutaminylglutamine <=> acetyl-CoA(4-) + 2 L-glutamine zwitterion  (intracellular)

305. MNXR29307_i, EC 4.1.2.-
   acetyl-CoA(4-) + 4-hydroxybenzaldehyde <=> 3-(4-hydroxyphenyl)-3-hydroxy-propionyl-CoA  (intracellular)
   Genes: MetaCyc_GHC8_9_MONOMER

306. MNXR21330_i, EC 4.2.1.17
   H2O + 4-coumaroyl-CoA <=> 3-(4-hydroxyphenyl)-3-hydroxy-propionyl-CoA  (intracellular)
   Genes: MetaCyc_GHC8_3583_MONOMER or MetaCyc_GHC8_3617_MONOMER or MetaCyc_GHC8_3618_MONOMER or MetaCyc_GHC8_3694_MONOMER or MetaCyc_GHC8_9_MONOMER or MetaCyc_GHC8_1313_MONOMER or MetaCyc_GHC8_1818_MONOMER or MetaCyc_GHC8_2612_MONOMER or MetaCyc_GHC8_1193_MONOMER

307. MNXR21331_i, EC 1.1.1.35
   H(+) + NADH(2-) + 4-hydroxybenzoyl-acetyl-CoA <=> 3-(4-hydroxyphenyl)-3-hydroxy-propionyl-CoA + NAD(+)  (intracellular)
   Genes: MetaCyc_GHC8_3223_MONOMER or MetaCyc_GHC8_888_MONOMER

308. MNXR37719_i, EC 1.5.1.-
   5,6,7,8-tetrahydrobiopterin + NAD(+) <=> H(+) + NADH(2-) + 7,8-dihydrobiopterin  (intracellular)

309. MNXR37718_i, EC 4.2.1.96
   4a-hydroxytetrahydrobiopterin <=> H2O + 7,8-dihydrobiopterin  (intracellular)
   Genes: MetaCyc_GHC8_2597_MONOMER

310. MNXR21032_i, EC 1.1.1.1
   H(+) + NADH(2-) + (5-hydroxyindol-3-yl)acetaldehyde <=> NAD(+) + 5-hydroxytryptophol  (intracellular)
   Genes: MetaCyc_GHC8_3072_MONOMER or MetaCyc_GHC8_3225_MONOMER or MetaCyc_GHC8_3606_MONOMER or MetaCyc_GHC8_3682_MONOMER or MetaCyc_GHC8_3693_MONOMER or MetaCyc_GHC8_3900_MONOMER or MetaCyc_GHC8_88_MONOMER or MetaCyc_GHC8_269_MONOMER or MetaCyc_GHC8_483_MONOMER or MetaCyc_GHC8_551_MONOMER or MetaCyc_GHC8_1254_MONOMER or MetaCyc_GHC8_1525_MONOMER or MetaCyc_GHC8_2207_MONOMER or MetaCyc_GHC8_2300_MONOMER or MetaCyc_GHC8_2409_MONOMER

311. MNXR37199_i, EC 1.1.1.18
   H(+) + NADH(2-) + 2D-2,3,5/4,6-pentahydroxycyclohexanone <=> myo-inositol + NAD(+)  (intracellular)
   Genes: MetaCyc_GHC8_4083_MONOMER

312. MNXR37344_i, EC 3.1.3.25
   H2O + myo-inositol monophosphate <=> myo-inositol + phosphate  (intracellular)
   Genes: MetaCyc_GHC8_4067_MONOMER or MetaCyc_GHC8_2988_MONOMER or MetaCyc_GHC8_2341_MONOMER

313. MNXR58022_i, EC 3.1.3.25
   H2O + 1D-myo-inositol 6-phosphate(2-) <=> myo-inositol + phosphate  (intracellular)
   Genes: MetaCyc_GHC8_4067_MONOMER or MetaCyc_GHC8_2988_MONOMER

314. MNXR62244_i, EC 3.1.3.25
   myo-inositol + phosphate <=> 1D-myo-inositol (5)-monophosphate + H2O  (intracellular)
   Genes: MetaCyc_GHC8_4067_MONOMER or MetaCyc_GHC8_2988_MONOMER

315. MNXR63326_i
   H2O + 1D-myo-inositol (2) monophosphate <=> myo-inositol + phosphate  (intracellular)

316. MNXR26379_i, EC 1.17.1.4
   2 H(+) + NADH(2-) + urate <=> 9H-xanthine + H2O + NAD(+)  (intracellular)
   Genes: MetaCyc_GHC8_4013_MONOMER

317. Dihydrolipoamide:NAD+ oxidoreductase, EC 1.8.1.4
   H(+) + NADH(2-) + lipoamide <=> (R)-dihydrolipoamide + NAD(+)  (intracellular)
   Genes: MetaCyc_GHC8_2663_MONOMER or MetaCyc_GHC8_1639_MONOMER

318. MNXR61473_i, EC 1.8.1.4
   H(+) + NADH(2-) + a [lipoyl-carrier protein] N6-lipoyl-L-lysine <=> a [lipoyl-carrier protein] N6-dihydrolipoyl-L-lysine + NAD(+)  (intracellular)
   Genes: MetaCyc_GHC8_2663_MONOMER or MetaCyc_GHC8_1639_MONOMER

319. MNXR22918_i, EC 1.8.1.4
   H(+) + NADH(2-) + an [apo BCAA dehydrogenase E2 protein] N6-lipoyl-L-lysine <=> an [apo BCAA dehydrogenase E2 protein] N6-dihydrolipoyl-L-lysine + NAD(+)  (intracellular)
   Genes: MetaCyc_GHC8_2663_MONOMER

320. MNXR37192_i, EC 2.3.1.168
   2-methylbutanoyl-CoA + an [apo BCAA dehydrogenase E2 protein] N6-dihydrolipoyl-L-lysine <=> [lipoamide acyltransferase] N6-S-[2-methylbutanoyl]dihydrolipoyl-L-lysine + CoA  (intracellular)

321. MNXR20554_i, EC 1.2.4.4
   (S)-3-methyl-2-oxovalerate + an [apo BCAA dehydrogenase E2 protein] N6-lipoyl-L-lysine <=> [lipoamide acyltransferase] N6-S-[2-methylbutanoyl]dihydrolipoyl-L-lysine + CO(2)  (intracellular)

322. MNXR20389_i, EC 1.4.4.2
   glycine + a [glycine-cleavage complex H protein] N6-lipoyl-L-lysine <=> a [glycine-cleavage complex H protein] N6-aminomethyldihydrolipoyl-L-lysine + CO(2)  (intracellular)
   Genes: MetaCyc_GHC8_885_MONOMER or MetaCyc_GHC8_887_MONOMER

323. MNXR24531_i, EC 2.3.1.41
   CoA + CO(2) + a 3-oxo-behenoyl-[acp] <=> icosanoyl-CoA(4-) + a malonyl-[acp]  (intracellular)
   Genes: MetaCyc_GHC8_3982_MONOMER or MetaCyc_GHC8_3158_MONOMER or MetaCyc_GHC8_1146_MONOMER or MetaCyc_GHC8_1291_MONOMER

324. MNXR47463_i, EC 2.3.1.41
   CO(2) + an acetoacetyl-[acp] + holo-[acyl-carrier protein] <=> acetyl-[acyl-carrier protein] + a malonyl-[acp]  (intracellular)
   Genes: MetaCyc_GHC8_3982_MONOMER or MetaCyc_GHC8_947_MONOMER

325. MNXR64018_i, EC 2.3.1.41
   a cis-delta19-C38:1-[acp] + a malonyl-[acp] <=> a cis-delta21-3-oxo-C40:1-[acp] + CO(2) + holo-[acyl-carrier protein]  (intracellular)
   Genes: MetaCyc_GHC8_3982_MONOMER

326. MNXR64043_i, EC 1.1.1.100
   H(+) + a cis-delta21-3-oxo-C40:1-[acp] + NADPH <=> a cis-delta21-3-hydroxyC40:1-[acp] + NADP(+)  (intracellular)

327. MNXR20356_i, EC 1.18.1.2
   H(+) + an oxidized flavodoxin + NADPH <=> a reduced flavodoxin + NADP(+)  (intracellular)
   Genes: MetaCyc_GHC8_603_MONOMER

328. MNXR24365_i
   H2O + dATP + an oxidized flavodoxin <=> ATP + a reduced flavodoxin  (intracellular)

329. MNXR24363_i
   H2O + dCTP(3-) + an oxidized flavodoxin <=> a reduced flavodoxin + CTP(3-)  (intracellular)

330. MNXR24364_i
   H2O + an oxidized flavodoxin + dUTP(3-) <=> UTP (3-) + a reduced flavodoxin  (intracellular)

331. MNXR24366_i
   H2O + dGTP(3-) + an oxidized flavodoxin <=> a reduced flavodoxin + GTP  (intracellular)

332. MNXR24870_i, EC 2.7.7.59
   diphosphate(3-) + a uridylylated PII protein <=> a PII protein + UTP (3-)  (intracellular)
   Genes: MetaCyc_GHC8_469_MONOMER

333. MNXR63932_i, EC 2.7.7.41
   H(+) + a 1,2-diacylglycerol-3-phosphate + CTP(3-) <=> diphosphate(3-) + a CDP-2,3,4-saturated-diacylglycerol  (intracellular)
   Genes: MetaCyc_GHC8_1386_MONOMER

334. MNXR24304_i, EC 2.1.3.-
   diphosphate(3-) + AMP + MONOMER0-4166 + phosphate <=> carbamoyl phosphate(2-) + EG10487-MONOMER + ATP  (intracellular)
   Genes: MetaCyc_GHC8_2179_MONOMER

335. R07641, EC 6.3.4.16, 6.3.5.5
   2 H(+) + carbamoyl phosphate(2-) + 2 ADP + phosphate <=> NH4(+) + 2 ATP + bicarbonate  (intracellular)
   Genes: MetaCyc_GHC8_882_MONOMER or MetaCyc_GHC8_1191_MONOMER or MetaCyc_GHC8_535_MONOMER or MetaCyc_GHC8_2514_MONOMER

336. MNXR6776_i, EC 4.1.1.31
   oxaloacetate + phosphate <=> bicarbonate + phosphoenolpyruvate  (intracellular)

337. MNXR61852_i, EC 6.4.1.2
   H(+) + ADP + phosphate + malonyl-CoA <=> acetyl-CoA(4-) + ATP + bicarbonate  (intracellular)
   Genes: MetaCyc_GHC8_1853_MONOMER or MetaCyc_GHC8_430_MONOMER or MetaCyc_GHC8_1854_MONOMER

338. MNXR20175_i, EC 6.3.4.14
   H(+) + a carboxylated-biotinylated [BCCP dimer] + ADP + phosphate <=> ATP + bicarbonate + a biotinylated [BCCP dimer]  (intracellular)

339. MNXR62080_i, EC 6.4.1.3
   H(+) + ADP + phosphate + (S)-methylmalonyl-CoA <=> ATP + bicarbonate + propanoyl-CoA  (intracellular)
   Genes: MetaCyc_GHC8_1190_MONOMER

340. MNXR62077_i, EC 6.2.1.17
   diphosphate(3-) + AMP + propanoyl-CoA <=> CoA + ATP + propionate  (intracellular)
   Genes: MetaCyc_GHC8_252_MONOMER

341. MNXR62675_i, EC 1.2.1.-
   H(+) + NADH(2-) + propanoyl-CoA <=> CoA + NAD(+) + propanal  (intracellular)

342. MNXR24110_i, EC 1.8.1.4
   H(+) + NADH(2-) + a [pyruvate dehydrogenase E2 protein] N6-lipoyl-L-lysine <=> a [pyruvate dehydrogenase E2 protein] N6-dihydrolipoyl-L-lysine + NAD(+)  (intracellular)
   Genes: MetaCyc_GHC8_2663_MONOMER

343. MNXR24111_i, EC 2.3.1.12
   CoA + a [pyruvate dehydrogenase E2 protein] N6-S-acetyldihydrolipoyl-L-lysine <=> a [pyruvate dehydrogenase E2 protein] N6-dihydrolipoyl-L-lysine + acetyl-CoA(4-)  (intracellular)

344. MNXR63875_i, EC 6.4.1.2
   a biotinylated [BCCP dimer] + malonyl-CoA <=> a carboxylated-biotinylated [BCCP dimer] + acetyl-CoA(4-)  (intracellular)
   Genes: MetaCyc_GHC8_430_MONOMER or MetaCyc_GHC8_1854_MONOMER

345. MNXR61995_i, EC 2.3.1.16
   CoA + 3-oxo-fatty acyl-CoA(4-) <=> acetyl-CoA(4-) + a 2,3,4-saturated fatty acyl CoA  (intracellular)
   Genes: MetaCyc_GHC8_3224_MONOMER

346. MNXR61857_i, EC 1.3.8.-
   an oxidized electron-transfer flavoprotein + a 2,3,4-saturated fatty acyl CoA <=> a reduced electron-transfer flavoprotein + a trans-2-enoyl-CoA  (intracellular)
   Genes: MetaCyc_GHC8_3811_MONOMER

347. MNXR62459_i, EC 1.3.8.7
   an oxidized electron-transfer flavoprotein + a medium-chain 2,3,4-saturated fatty acyl CoA <=> a reduced electron-transfer flavoprotein + a medium-chain trans-2,3-dehydroacyl-CoA  (intracellular)
   Genes: MetaCyc_GHC8_3811_MONOMER

348. MNXR24757_i, EC 1.5.8.3
   H2O + an oxidized electron-transfer flavoprotein + sarcosine <=> a reduced electron-transfer flavoprotein + glycine + formaldehyde  (intracellular)

349. MNXR63858_i, EC 1.3.8.4
   an oxidized electron-transfer flavoprotein + isovaleryl-CoA <=> a reduced electron-transfer flavoprotein + 3-methylcrotonyl-CoA  (intracellular)
   Genes: MetaCyc_GHC8_321_MONOMER

350. MNXR20180_i, EC 1.3.8.1
   crotonoyl-CoA(4-) + a reduced electron-transfer flavoprotein <=> an oxidized electron-transfer flavoprotein + butanoyl-CoA  (intracellular)

351. MNXR63112_i, EC 1.3.8.7
   an oxidized electron-transfer flavoprotein + decanoyl-CoA <=> a reduced electron-transfer flavoprotein + trans-dec-2-enoyl-CoA  (intracellular)

352. MNXR36760_i, EC 1.3.8.5
   an oxidized electron-transfer flavoprotein + 2-methylbutanoyl-CoA <=> a reduced electron-transfer flavoprotein + 2-methylbut-2-enoyl-CoA  (intracellular)

353. MNXR61470_i, EC 1.5.5.1
   a reduced electron-transfer flavoprotein + L-glutamine residue <=> an ubiquinol + an oxidized electron-transfer flavoprotein  (intracellular)
   Genes: MetaCyc_GHC8_435_MONOMER

354. MNXR64201_i, EC 4.2.1.17
   H2O + 2-methylbut-2-enoyl-CoA <=> 2-methyl-3-hydroxybutyryl-CoA  (intracellular)
   Genes: MetaCyc_GHC8_3583_MONOMER or MetaCyc_GHC8_3617_MONOMER or MetaCyc_GHC8_3618_MONOMER or MetaCyc_GHC8_3694_MONOMER or MetaCyc_GHC8_9_MONOMER or MetaCyc_GHC8_1313_MONOMER or MetaCyc_GHC8_1818_MONOMER or MetaCyc_GHC8_2612_MONOMER or MetaCyc_GHC8_1193_MONOMER

355. MNXR61443_i, EC 1.1.1.178
   H(+) + NADH(2-) + 2-methylacetoacetyl-CoA(4-) <=> 2-methyl-3-hydroxybutyryl-CoA + NAD(+)  (intracellular)
   Genes: MetaCyc_GHC8_3988_MONOMER

356. MNXR22917_i, EC 1.8.1.4
   H(+) + NADH(2-) + a [2-oxoglutarate dehydrogenase E2 protein] N6-lipoyl-L-lysine <=> a [2-oxoglutarate dehydrogenase E2 protein] N6-dihydrolipoyl-L-lysine + NAD(+)  (intracellular)
   Genes: MetaCyc_GHC8_2663_MONOMER

357. MNXR23444_i, EC 1.14.99.40
   H(+) + NADH(2-) + FMNH2 + dioxygen <=> 5,6-dimethylbenzimidazole + D-erythrose 4-phosphate(2-) + unknown + NAD(+)  (intracellular)
   Genes: MetaCyc_GHC8_4024_MONOMER

358. MNXR24134_i
   selenophosphate + tRNA containing 5-methylaminomethyl-2-thiouridylate <=> tRNA containing 5-methylaminomethyl-2-selenouridine + unknown  (intracellular)
   Genes: MetaCyc_GHC8_3334_MONOMER

359. (S)-3-methyl-2-oxopentanoate:NAD+ 2-oxidoreductase (CoA-methylbutanoylating), EC 1.2.1.-, 1.2.1.25
   CoA + (S)-3-methyl-2-oxovalerate + NAD(+) <=> NADH(2-) + CO(2) + 2-methylbutanoyl-CoA  (intracellular)
   Genes: MetaCyc_GHC8_2663_MONOMER

360. RXN3O-1803
   a palmitoyl-[acp] + a malonyl-[acp] <=> a 3-oxo-stearoyl-[acp] + CO(2) + holo-[acyl-carrier protein]  (intracellular)
   Genes: MetaCyc_GHC8_3982_MONOMER

361. MNXR37887_i, EC 3.1.2.14
   H2O + a palmitoyl-[acp] <=> H(+) + palmitate + holo-[acyl-carrier protein]  (intracellular)

362. MNXR37931_i
   a cis-Δ3-decenoyl-[acp] + a malonyl-[acp] <=> a 3-oxo-cis-Δ5-dodecenoyl-[acp] + CO(2) + holo-[acyl-carrier protein]  (intracellular)

363. MNXR64033_i, EC 2.3.1.41
   a cis-delta7-C26:1-[acp] + a malonyl-[acp] <=> a cis-delta9-3-oxo-C28:1-[acp] + CO(2) + holo-[acyl-carrier protein]  (intracellular)
   Genes: MetaCyc_GHC8_3982_MONOMER

364. MNXR64035_i, EC 1.1.1.100
   H(+) + a cis-delta9-3-oxo-C28:1-[acp] + NADPH <=> a cis-delta9-3-hydroxyC28:1-[acp] + NADP(+)  (intracellular)

365. MNXR62516_i, EC 1.2.1.-
   H(+) + H(+) + apo-4'-lycopenoate + NADPH <=> apo-4'-lycopenal + H2O + NADP(+)  (intracellular)
   Genes: MetaCyc_GHC8_3441_MONOMER or MetaCyc_GHC8_163_MONOMER or MetaCyc_GHC8_1011_MONOMER or MetaCyc_GHC8_1052_MONOMER or MetaCyc_GHC8_2996_MONOMER

366. MNXR64021_i, EC 1.1.1.100
   H(+) + a cis-delta11-3-oxo-C30:1-[acp] + NADPH <=> a cis-delta11-3-hydroxyC30:1-[acp] + NADP(+)  (intracellular)

367. MNXR3146_i, EC 1.1.1.86
   H(+) + (S)-2-hydroxy-2-ethyl-3-oxobutanoate + NADPH <=> (2R,3R)-2,3-dihydroxy-3-methylpentanoate + NADP(+)  (intracellular)
   Genes: MetaCyc_GHC8_525_MONOMER

368. MNXR24442_i, EC 1.1.1.100
   NADPH + a 3-oxo-behenoyl-[acp] <=> NADP(+) + a (R)-3-hydroxybehenoyl-[acp]  (intracellular)

369. MNXR24505_i, EC 4.2.1.-
   H2O + a trans-docos-2-enoyl-[acp] <=> a (R)-3-hydroxybehenoyl-[acp]  (intracellular)

370. MNXR20965_i, EC 1.1.1.100
   H(+) + a 3-oxo-cis-Δ7-tetradecenoyl-[acp] + NADPH <=> a 3R-hydroxy cis Δ7-tetradecenoyl-[acp] + NADP(+)  (intracellular)

371. MNXR20966_i, EC 4.2.1.59
   a 3R-hydroxy cis Δ7-tetradecenoyl-[acp] <=> a trans-Δ3-cis-Δ7-tetradecenoyl-[acp] + H2O  (intracellular)

372. RXN-14023
   glycolaldehyde + H(+) + NADPH <=> ethylene glycol + NADP(+)  (intracellular)
   Genes: MetaCyc_GHC8_3441_MONOMER or MetaCyc_GHC8_163_MONOMER or MetaCyc_GHC8_1011_MONOMER or MetaCyc_GHC8_1052_MONOMER or MetaCyc_GHC8_2996_MONOMER

373. MNXR20969_i, EC 1.1.1.100
   H(+) + a 3-oxo-cis-Δ9-hexadecenoyl-[acp] + NADPH <=> a 3R-hydroxy cis Δ9-hexadecenoyl-[acp] + NADP(+)  (intracellular)

374. MNXR20970_i, EC 4.2.1.59
   a 3R-hydroxy cis Δ9-hexadecenoyl-[acp] <=> a trans-Δ3-cis-Δ9-hexadecenoyl-[acp] + H2O  (intracellular)

375. MNXR21506_i, EC 1.1.1.100
   H(+) + a 3-oxo-glutaryl-[acp] methyl ester + NADPH <=> a 3R-hydroxyglutaryl-[acp] methyl ester + NADP(+)  (intracellular)

376. MNXR21510_i, EC 1.1.1.100
   H(+) + a 3-oxo-pimelyl-[acp] methyl ester + NADPH <=> a 3R-hydroxypimelyl-[acp] methyl ester + NADP(+)  (intracellular)

377. MNXR1262_i
   H(+) + cobalt-precorrin-6A + NADPH <=> cobalt-precorrin-6B + NADP(+)  (intracellular)

378. MNXR17541_i, EC 2.1.1.-
   H(+) + S-adenosyl-L-homocysteine + cobalt-precorrin-7 <=> S-adenosyl-L-methionine + cobalt-precorrin-6B  (intracellular)

379. MNXR4115_i, EC 2.1.1.130
   H(+) + precorrin-3A(7-) + S-adenosyl-L-homocysteine <=> S-adenosyl-L-methionine + precorrin-2(7-)  (intracellular)
   Genes: MetaCyc_GHC8_1493_MONOMER

380. MNXR63613_i, EC 4.99.1.3
   4 H(+) + cobalt-precorrin-2 <=> precorrin-2(7-) + Co(2+)  (intracellular)

381. MNXR6043_i, EC 2.1.1.107
   S-adenosyl-L-homocysteine + precorrin-2(7-) <=> S-adenosyl-L-methionine + precorrin-1(8-)  (intracellular)
   Genes: MetaCyc_GHC8_823_MONOMER or MetaCyc_GHC8_1499_MONOMER

382. S-adenosyl-L-methionine:uroporphyrinogen-III C-methyltransferase, EC 2.1.1.107
   H(+) + S-adenosyl-L-homocysteine + precorrin-1(8-) <=> S-adenosyl-L-methionine + uroporphyrinogen III(8-)  (intracellular)
   Genes: MetaCyc_GHC8_1499_MONOMER